One subsystem of SRR9220356.asm1 (Gibbons-Lab/2021_microbiome_course_data), a genome-scale metabolic model of an organism or community that the file does not name: 8 reactions and 6 genes.
The model file names no subsystems; reactions are grouped by the subsystem or pathway that their identifiers have in BiGG, VMH, KEGG or MetaCyc, so a group may be only a fragment of its pathway.

1. Alkaline phosphatase
   Dihydroxyacetone phosphate + H2O → Dihydroxyacetone + Phosphate  (cytosol)
   Genes: k141_115_119

2. Glycerate kinase
   ATP + (R)-Glycerate → 3-Phospho-D-glycerate + ADP + H+  (cytosol)
   Genes: k141_100_127

3. Glycerophosphodiester phosphodiesterase (Glycerophosphocholine)
   Sn-Glycero-3-phosphocholine + H2O → Choline + Glycerol 3-phosphate + H+  (extracellular space)
   Genes: k141_39_81 or k141_55_116

4. Glycerophosphodiester phosphodiesterase (Glycerophosphoethanolamine)
   Glycerophosphoglycerol + H2O → Glycerol 3-phosphate + Glycerol + H+  (extracellular space)
   Genes: k141_39_81 or k141_55_116

5. Glycerophosphodiester phosphodiesterase (Glycerophosphoserine)
   Glycerophosphoserine + H2O → Glycerol 3-phosphate + H+ + L-Serine  (extracellular space)
   Genes: k141_39_81 or k141_55_116

6. Glycerophosphodiester phosphodiesterase (Glycerophosphoglycerol)
   Glycerophosphoglycerol [extracellular space] + H2O [cytosol] → Glycerol 3-phosphate [cytosol] + Glycerol [cytosol] + H+ [cytosol]
   Genes: k141_39_81 or k141_55_116

7. Glycerol kinase (reversible)
   ATP + Glycerol → ADP + Glycerol 3-phosphate + H+  (cytosol)
   Genes: k141_59_45

8. NAD diphosphatase, peroxisomal
   H2O + Nicotinamide adenine dinucleotide ⇌ AMP + NMN + 2 H+  (cytosol)
   Genes: k141_87_42

Genes: k141_115_119, k141_100_127, k141_59_45, k141_39_81, k141_55_116, k141_87_42

Subsystem: Lipid Metabolism